AGORA2 Escherichia coli MS 84 1: Nucleotide salvage pathway
Organism: Escherichia coli MS 84 1
4 reactions and 6 genes.

1. Adenine Phosphoribosyltransferase (ADPT), EC 2.4.2.7, 2.4.2.8
   Adenine + 5-Phospho-alpha-D-ribose 1-diphosphate → AMP + Diphosphate  (cytosol)
   Genes: HMPREF9536_RS18835 or WP_000127356.1

2. Guanine Phosphoribosyltransferase (GUAPRT), EC 2.4.2.22, 2.4.2.7, 2.4.2.8
   Guanine + 5-Phospho-alpha-D-ribose 1-diphosphate → GMP + Diphosphate  (cytosol)
   Genes: HMPREF9536_RS09695 or HMPREF9536_RS21765

3. Hypoxanthine Phosphoribosyltransferase (Hypoxanthine) (HXPRT), EC 2.4.2.8
   Hypoxanthine + 5-Phospho-alpha-D-ribose 1-diphosphate → IMP + Diphosphate  (cytosol)
   Genes: HMPREF9536_RS09695

4. uracil phosphoribosyltransferase (UPPRT), EC 2.4.2.9
   5-Phospho-alpha-D-ribose 1-diphosphate + uracil → Diphosphate + UMP  (cytosol)
   Genes: unknown gene and (HMPREF9536_RS17725 or WP_001295473.1)